Butanoate metabolism - Mycobacterium marinum E11
KEGG pathway mmae00650
Organism: Mycobacterium marinum E11 (Prokaryotes > Bacteria > Actinomycetota > Mycobacterium)
Projected from a reference pathway through KEGG orthologs, so not all of it need apply to this organism.
Class: Metabolism > Carbohydrate metabolism

GABA (gamma-Aminobutyrate) shunt (module M00027, complete in this genome):
(1) L-Glutamate => 4-Aminobutanoate. L-Glutamate <=> 4-Aminobutanoate + CO2 (R00261, EC 4.1.1.15). Catalysed by glutamate decarboxylase: gadB (MMARE11_10760).
(2) 4-Aminobutanoate <=> Succinate semialdehyde. 4-Aminobutanoate + 2-Oxoglutarate <=> Succinate semialdehyde + L-Glutamate (R01648, EC 2.6.1.19). Catalysed by 4-aminobutyrate aminotransferase / (S)-3-amino-2-methylpropionate transaminase / 5-aminovalerate transaminase: gabT (MMARE11_20590).
(3) Succinate semialdehyde => Succinate. Succinate semialdehyde + NAD+ + H2O <=> Succinate + NADH + H+ (R00713, EC 1.2.1.16). Catalysed by succinate-semialdehyde dehydrogenase / glutarate-semialdehyde dehydrogenase: gabD1 (MMARE11_04470), gabD2 (MMARE11_24900). Alternatively: Succinate semialdehyde + NADP+ + H2O <=> Succinate + NADPH + H+ (R00714, EC 1.2.1.16, 1.2.1.79). Catalysed by succinate-semialdehyde dehydrogenase / glutarate-semialdehyde dehydrogenase: gabD1, gabD2.

Ketone body biosynthesis, acetyl-CoA => acetoacetate/3-hydroxybutyrate/acetone (module M00088, partly present):
(1) Acetyl-CoA <=> Acetoacetyl-CoA. 2 Acetyl-CoA <=> CoA + Acetoacetyl-CoA (R00238, EC 2.3.1.9). Catalysed by acetyl-CoA C-acetyltransferase: fadA2 (MMARE11_04610), MMARE11_26670, MMARE11_38390, fadA4 (MMARE11_38840), fadA3 (MMARE11_42130), MMARE11_43600, MMARE11_44370, fadA (MMARE11_45030), MMARE11_46180, ltp3 (MMARE11_48180).
(2) Acetoacetyl-CoA + Acetyl-CoA => (S)-3-Hydroxy-3-methylglutaryl-CoA. (S)-3-Hydroxy-3-methylglutaryl-CoA + CoA <=> Acetyl-CoA + H2O + Acetoacetyl-CoA (R01978, EC 2.3.3.10). Catalysed by hydroxymethylglutaryl-CoA synthase: pksG (MMARE11_31130).
(3) (S)-3-Hydroxy-3-methylglutaryl-CoA => Acetoacetate + Acetyl-CoA. (S)-3-Hydroxy-3-methylglutaryl-CoA <=> Acetyl-CoA + Acetoacetate (R01360, EC 4.1.3.4). Catalysed by hydroxymethylglutaryl-CoA lyase: MMARE11_13930.
(4) Acetoacetate <=> (R)-3-Hydroxybutanoate. Reaction R01361. No gene is listed for this step.
(5) From the product of step 3: Acetoacetate => Acetone. Reaction R01366. No gene is listed for this step.

Further reactions:
- Acetoacetate <=> Acetoacetyl-CoA. Succinyl-CoA + Acetoacetate <=> Succinate + Acetoacetyl-CoA (R00410, EC 2.8.3.5). Catalysed by 3-oxoacid CoA-transferase subunit A: scoA (MMARE11_37370); 3-oxoacid CoA-transferase subunit B: scoB (MMARE11_37360).
- Succinate <=> Fumarate. Quinone + Succinate <=> Hydroquinone + Fumarate (R02164, EC 1.3.5.1). Catalysed by succinate dehydrogenase flavoprotein subunit: sdhA_1 (MMARE11_04680), sdhA (MMARE11_11620); succinate dehydrogenase iron-sulfur subunit: sdhB_1 (MMARE11_04670), sdhB (MMARE11_11610); succinate dehydrogenase cytochrome b subunit: sdhC (MMARE11_11640); succinate dehydrogenase membrane anchor subunit: sdhD (MMARE11_11630).
- Pyruvate => (S)-2-Acetolactate. (S)-2-Acetolactate + CO2 <=> 2 Pyruvate (R00226, EC 2.2.1.6). Catalysed by acetolactate synthase I/II/III large subunit: ilvB1 (MMARE11_16290), ilvB1_3 (MMARE11_22540), ilvB1_2 (MMARE11_31830), ilvX (MMARE11_48070); acetolactate synthase I/III small subunit: ilvN (MMARE11_16300).
- (S)-2-Acetolactate => (R)-Acetoin. (S)-2-Acetolactate <=> (R)-Acetoin + CO2 (R02948, EC 4.1.1.5). Catalysed by acetolactate decarboxylase: MMARE11_14070.
- Pyruvate => Acetyl-CoA. 2 Reduced ferredoxin + Acetyl-CoA + CO2 + 2 H+ <=> 2 Oxidized ferredoxin + Pyruvate + CoA (R01196, EC 1.2.7.1, 1.2.7.11). Catalysed by 2-oxoglutarate/2-oxoacid ferredoxin oxidoreductase subunit alpha: porA (MMARE11_36860); 2-oxoglutarate/2-oxoacid ferredoxin oxidoreductase subunit beta: porB (MMARE11_36850); pyruvate-ferredoxin/flavodoxin oxidoreductase: MMARE11_33150.
- Butanal => Butanoyl-CoA. Butanal + CoA + NAD+ <=> Butanoyl-CoA + NADH + H+ (R01172, EC 1.2.1.10). Catalysed by acetaldehyde dehydrogenase / alcohol dehydrogenase: MMARE11_39200; acetaldehyde dehydrogenase: mhpF (MMARE11_14050), mhpF_1 (MMARE11_48320).
- Crotonoyl-CoA <=> (S)-3-Hydroxybutanoyl-CoA. (S)-3-Hydroxybutanoyl-CoA <=> Crotonoyl-CoA + H2O (R03026, EC 4.2.1.150, 4.2.1.17). Catalysed by enoyl-CoA hydratase: echA17 (MMARE11_15830), echA12 (MMARE11_22000), echA8 (MMARE11_42160); short-chain-enoyl-CoA hydratase: echA8_3 (MMARE11_47620); 3-hydroxyacyl-CoA dehydrogenase / enoyl-CoA hydratase / 3-hydroxybutyryl-CoA epimerase: fadB (MMARE11_45020).
- (S)-3-Hydroxybutanoyl-CoA <=> Acetoacetyl-CoA. (S)-3-Hydroxybutanoyl-CoA + NAD+ <=> Acetoacetyl-CoA + NADH + H+ (R01975, EC 1.1.1.35). Catalysed by 3-hydroxyacyl-CoA dehydrogenase / enoyl-CoA hydratase / 3-hydroxybutyryl-CoA epimerase: fadB.
- (S)-3-Hydroxybutanoyl-CoA <=> Acetoacetyl-CoA. (S)-3-Hydroxybutanoyl-CoA + NADP+ <=> Acetoacetyl-CoA + NADPH + H+ (R01976, EC 1.1.1.157). Catalysed by 3-hydroxybutyryl-CoA dehydrogenase: fadB2 (MMARE11_07430), fadB3 (MMARE11_12880).
- (S)-3-Hydroxybutanoyl-CoA <=> (R)-3-Hydroxybutanoyl-CoA (R03276, EC 5.1.2.3). Catalysed by 3-hydroxyacyl-CoA dehydrogenase / enoyl-CoA hydratase / 3-hydroxybutyryl-CoA epimerase: fadB.
- Maleic acid <=> Fumarate (R01087, EC 5.2.1.1). Catalysed by maleate isomerase: MMARE11_33041.

Compounds on the reference map, across all species:
Pyruvate; Acetyl-CoA; L-Glutamate; 2-Oxoglutarate; Succinate; Succinyl-CoA; Fumarate; Methanol; Butanoyl-CoA; Acetoacetate; Acetone; Succinate semialdehyde; Butanoic acid; Acetoacetyl-CoA; 4-Aminobutanoate; (S)-3-Hydroxy-3-methylglutaryl-CoA; (R)-Malate; Diacetyl; (R)-Acetoin; Crotonoyl-CoA; 4-Hydroxybutanoic acid; (R)-3-Hydroxybutanoate; (S)-3-Hydroxybutanoyl-CoA; Maleic acid; Butanal; (S)-Acetoin; Propan-2-ol; Vinylacetyl-CoA; Glutaconyl-1-CoA; Butanoylphosphate; 2-Hydroxyglutarate; (R,R)-Butane-2,3-diol; (S,S)-Butane-2,3-diol; 2-Hydroxyglutaryl-CoA; (R)-3-Hydroxybutanoyl-CoA; (R)-3-((R)-3-Hydroxybutanoyloxy)butanoate; (S)-2-Acetolactate; 1-Butanol; Poly-beta-hydroxybutyrate; 3-Butynoate; 3-Butyn-1-al; 3-Butyn-1-ol; 4-Hydroxybutyryl-CoA; Methyl acetate; meso-2,3-Butanediol; Propane; Butane

Modules complete in this genome:
- GABA (gamma-Aminobutyrate) shunt (M00027)

Related pathways:
- Glycolysis / Gluconeogenesis; Citrate cycle (TCA cycle); Alanine, aspartate and glutamate metabolism; Arginine and proline metabolism; Pyruvate metabolism; Vitamin B6 metabolism
